Streptomycin biosynthesis - Rickettsia rickettsii Brazil
KEGG pathway rrb00521
Organism: Rickettsia rickettsii Brazil (Prokaryotes > Bacteria > Alphaproteobacteria > Rickettsia)
The steps and any description are KEGG's general ones. This genome's genes are matched to them by orthology.
Class: Metabolism > Biosynthesis of other secondary metabolites

Streptomycin is an aminocyclitol-aminoglycoside antibiotic produced by Streptomyces griseus. Streptomycin consists of aminocyclitol (streptidine), 6-deoxyhexose (streptose), and N-methyl-L-glucosamine moieties, which are formed by independent biosynthetic pathways. All of the moieties are derived from D-glucose. The streptidine moiety is synthesized via myo-inositol, which is then oxidized at C-1 and transaminated to give scyllo-inosamine. After phosphorylation, the compound is transamidinated by arginine. The same procedure is repeated at the C-3 position. The streptose moiety is made from D-glucose via a dTDP-glucose pathway. The exact biosynthetic route for the N-methyl-L-glucosamine moiety is unknown, though the biosynthetic gene cluster have been proposed.

Reactions:
dTDP-4-dehydro-beta-L-rhamnose => dTDP-L-rhamnose. dTDP-L-rhamnose + NADP+ <=> dTDP-4-dehydro-beta-L-rhamnose + NADPH + H+ (R02777, EC 1.1.1.133). Catalysed by dTDP-4-dehydrorhamnose reductase: RPN_04330.
1D-myo-Inositol 3-phosphate => myo-Inositol. 1D-myo-Inositol 3-phosphate + H2O <=> myo-Inositol + Orthophosphate (R01187, EC 3.1.3.25). Catalysed by myo-inositol-1(or 4)-monophosphatase: RPN_05075.
